Xenobiotic tolerance in an organism or community that the file does not name
Subsystem of 1391_or_mb1_mdr_rdr_dp_mb2_lib_bz_fix (JorgeAEP/JorgeEspejel_MasterThesis), a genome-scale metabolic model of an organism or community that the file does not name. It holds 11 reactions and 6 genes.
The model file names no subsystems; reactions are grouped by the subsystem or pathway that their identifiers have in BiGG, VMH, KEGG or MetaCyc, so a group may be only a fragment of its pathway.

1. TNT nitroreductase 4 Hydroxylamino 2 6 dinitrotoluene
   H+ + 2 NADPH + 2 4 6 Trinitrotoluene => 4 Hydroxylamino 2 6 dinitrotoluene + H2O + 2 NADP+  (cytosol)
   Genes: OHNHND_01194 or OHNHND_03221 or OHNHND_04229

2. 2 4 6 dinitrotoluene meisenheimer dihydrideTNT derived hydroxylamines condensation
   4 Hydroxylamino 2 6 dinitrotoluene + 2 4 6 trinitrotoluene Meisenheimer dihydride complex => N N bis 3 5 dinitrotolyl amine + H2O + Nitrite  (cytosol)
   Genes: none (spontaneous)

3. N N bis 3 5 dinitrotolyl  amine extrusion pump
   N N bis 3 5 dinitrotolyl amine [cytosol] + H+ [periplasm] => N N bis 3 5 dinitrotolyl amine [extracellular space] + H+ [cytosol]
   Genes: OHNHND_04665 and OHNHND_04666

4. TNT nitroreductase 4 Hydroxylamino 2 6 dinitrotoluene
   H+ + 2 NADH + 2 4 6 Trinitrotoluene => 4 Hydroxylamino 2 6 dinitrotoluene + H2O + 2 NAD+  (cytosol)
   Genes: OHNHND_03221 or OHNHND_04231

5. TNT nitroreductase 2 Hydroxylamino 4 6 dinitrotoluene
   H+ + 2 NADPH + 2 4 6 Trinitrotoluene => 2 Hydroxylamino 4 6 dinitrotoluene + H2O + 2 NADP+  (cytosol)
   Genes: OHNHND_01194 or OHNHND_03221 or OHNHND_04229

6. 2 4 6 dinitrotoluene meisenheimer dihydrideTNT derived hydroxylamines condensation
   2 Hydroxylamino 4 6 dinitrotoluene + 2 4 6 trinitrotoluene Meisenheimer dihydride complex => N 2 methyl 3 5 dinitrophenyl 4 methyl 3 5 dinitroaniline + H2O + Nitrite  (cytosol)
   Genes: none (spontaneous)

7. N  2 methyl 3 5 dinitrophenyl  4 methyl 3 5 dinitroaniline extrusion pump
   N 2 methyl 3 5 dinitrophenyl 4 methyl 3 5 dinitroaniline [cytosol] + H+ [periplasm] => N 2 methyl 3 5 dinitrophenyl 4 methyl 3 5 dinitroaniline [extracellular space] + H+ [cytosol]
   Genes: OHNHND_04665 and OHNHND_04666

8. TNT nitroreductase 2 Hydroxylamino 4 6 dinitrotoluene
   H+ + 2 NADH + 2 4 6 Trinitrotoluene => 2 Hydroxylamino 4 6 dinitrotoluene + H2O + 2 NAD+  (cytosol)
   Genes: OHNHND_03221

9. TNT nitroreductase Meisenheimer monohydride complex forming
   H+ + NADPH + 2 2 4 6 Trinitrotoluene => NADP+ + 2 2 4 6 Trinitrotoluene Meisenheimer monohydride complex  (cytosol)
   Genes: OHNHND_04229

10. TNT nitroreductase Meisenheimer dihydride complex forming
   H+ + NADPH + 2 2 4 6 Trinitrotoluene Meisenheimer monohydride complex => NADP+ + 2 2 4 6 trinitrotoluene Meisenheimer dihydride complex  (cytosol)
   Genes: OHNHND_04229

11. 2 4 6 trinitrotoluene extrusion pump
   H+ [periplasm] + 2 4 6 Trinitrotoluene [cytosol] => H+ [cytosol] + 2 4 6 Trinitrotoluene [extracellular space]
   Genes: OHNHND_04665 and OHNHND_04666